Model Exported from COBRA Toolbox (beggi9/ElAA4): genome-scale metabolic model of an organism or community that the file does not name
File iBT491.xml in the GitHub repository beggi9/ElAA4.

The model has 578 reactions, 532 metabolites and 491 genes. Metabolites by compartment: cytoplasm 422, periplasm 61, extracellular 49.

Subsystems (reactions, genes):
- Cofactor and Prosthetic Group Biosynthesis: 116, 114
- Cell Envelope Biosynthesis: 60, 31
- Exchange and demand reactions: 52, 0
- Transport, Outer Membrane Porin: 47, 7
- Transport, Inner Membrane: 41, 46
- Nucleotide Salvage Pathway: 37, 36
- Membrane Lipid Metabolism: 34, 14
- Lipopolysaccharide Biosynthesis / Recycling: 30, 25
- Inorganic Ion Transport and Metabolism: 25, 31
- Purine and Pyrimidine Biosynthesis: 22, 20
- Unassigned: 17, 31
- Glycolysis/Gluconeogenesis: 11, 17
- Threonine and Lysine Metabolism: 9, 16
- Citric Acid Cycle: 8, 13
- Glycerophospholipid Metabolism: 8, 10
- Methionine Metabolism: 7, 8
- Oxidative Phosphorylation: 7, 32
- Tyrosine, Tryptophan, and Phenylalanine Metabolism: 7, 9
- Alternate Carbon Metabolism: 5, 9
- Folate Metabolism: 5, 4
- Pentose Phosphate Pathway: 5, 7
- Pyruvate Metabolism: 4, 9
- Arginine and Proline Metabolism: 4, 5
- Glycine and Serine Metabolism: 3, 3
- Alanine and Aspartate Metabolism: 3, 6
- Glutamate Metabolism: 3, 4
- Murein Biosynthesis: 2, 9
- Anaplerotic Reactions: 2, 4
- Nitrogen Metabolism: 1, 1
- tRNA Charging: 1, 1
- Histidine Metabolism: 1, 1
- Valine, Leucine, and Isoleucine Metabolism: 1, 1

Biomass reaction Biomass: 70.4555 H2O [cytoplasm] + 75.7126 ATP [cytoplasm] + 0.000223333 Menaquinol 8 [cytoplasm] + 0.00183133 Nicotinamide adenine dinucleotide [cytoplasm] + 0.000223333 S-Adenosyl-L-methionine [cytoplasm] + 0.000223333 Ubiquinol-8 [cytoplasm] + 0.285551 L-Glutamate [cytoplasm] + 0.000223333 2-Demethylmenaquinol 8 [cytoplasm] + 0.0005762 Coenzyme A [cytoplasm] + 0.138712 L-Tyrosine [cytoplasm] + 0.000446667 Nicotinamide adenine dinucleotide phosphate [cytoplasm] + 0.297744 L-Serine [cytoplasm] + 0.215972 GTP [cytoplasm] + 0.268672 L-Aspartate [cytoplasm] + 0.0233578 Phosphatidylglycerol (dihexadecanoyl, n-C16:0) [periplasm] + 0.283099 L-Threonine [cytoplasm] + 0.211314 L-Lysine [cytoplasm] + 0.188824 L-Asparagine [cytoplasm] + 0.221276 L-Glutamine [cytoplasm] + 0.384705 Glycine [cytoplasm] + 0.00674427 Spermidine [cytoplasm] + 0.000223333 Flavin adenine dinucleotide oxidized [cytoplasm] + 0.142877 CTP [cytoplasm] + 0.000702799 Manganese [cytoplasm] + 0.125551 UTP [cytoplasm] + 0.0257843 DGTP [cytoplasm] + 0.000223333 10-Formyltetrahydrofolate [cytoplasm] + 0.000223333 5,6,7,8-Tetrahydrofolate [cytoplasm] + 0.0257307 DTTP [cytoplasm] + 0.0257843 DCTP [cytoplasm] + 0.00682518 Fe2+ [cytoplasm] + 0.000223333 Protoheme [cytoplasm] + 0.0257307 DATP [cytoplasm] + 0.504715 L-Alanine [cytoplasm] + 0.0134953 Two disacharide linked murein units, pentapeptide crosslinked tetrapeptide (A2pm->D-ala) (middle of chain) [periplasm] + 0.0332705 Putrescine [cytoplasm] + 0.00529084 Calcium [cytoplasm] + 5.53526e-05 Undecaprenyl diphosphate [cytoplasm] + 0.00529084 Chloride [cytoplasm] + 2.64542e-05 [2Fe-2S] iron-sulfur cluster [cytoplasm] + 0.000264542 [4Fe-4S] iron-sulfur cluster [cytoplasm] + 0.547813 L-Leucine [cytoplasm] + 0.00034655 Zinc [cytoplasm] + 0.0526251 L-Cysteine [cytoplasm] + 0.228133 L-Proline [cytoplasm] + 7.05445e-06 Molybdate [cytoplasm] + 2.55724e-05 Co2+ [cytoplasm] + 0.000223333 5,10-Methylenetetrahydrofolate [cytoplasm] + 0.000720435 Copper [cytoplasm] + 0.000223333 Reduced glutathione [cytoplasm] + 0.197612 L-Phenylalanine [cytoplasm] + 0.288389 L-Arginine [cytoplasm] + 0.000223333 Thiamine diphosphate [cytoplasm] + 0.000223333 Pyridoxal 5'-phosphate [cytoplasm] + 0.2872 L-Isoleucine [cytoplasm] + 0.141178 L-Methionine [cytoplasm] + 0.157546 Glycogen [cytoplasm] + 0.000223333 Riboflavin [cytoplasm] + 0.0973266 Phosphatidylethanolamine (dihexadecanoyl, n-C16:0) [periplasm] + 0.00440903 Sulfate [cytoplasm] + 0.000223333 5-Methyltetrahydrofolate [cytoplasm] + 0.00793625 Iron (Fe3+) [cytoplasm] + 0.0793482 L-Tryptophan [cytoplasm] + 2e-06 Biotin [cytoplasm] + 0.00832876 Core oligosaccharide lipid A [cytoplasm] + 0.00648836 Cardiolipin (tetrahexadecanoyl, n-C16:0) [periplasm] + 0.00881806 Magnesium [cytoplasm] + 0.116311 L-Histidine [cytoplasm] + 0.000223333 Siroheme [cytoplasm] + 0.371278 L-Valine [cytoplasm] + 0.198406 Potassium [cytoplasm] => 75.55 H+ [cytoplasm] + 0.75 Diphosphate [cytoplasm] + 75.55 ADP [cytoplasm] + 75.5456 Phosphate [cytoplasm]